Pathway: Base excision repair - Pseudomonas sp. SXM-1
KEGG pathway pssx03410
Organism: Pseudomonas sp. SXM-1 (Prokaryotes > Bacteria > other Gammaproteobacteria > Pseudomonas)
Genes are placed on KEGG's reference pathway by orthology. The organism may not use every step.
Only part of this genome's gene assignments is listed here.
Class: Genetic Information Processing > Replication and repair

[Genes]
- ligA (DCC84_08475): DNA ligase (NAD+) [K01972; EC 6.5.1.2]
- ligB (DCC84_31605): DNA ligase (NAD+) [K01972; EC 6.5.1.2]
- polA (DCC84_00410): DNA polymerase I [K02335; EC 2.7.7.7]
- mutY (DCC84_01730): A/G-specific adenine glycosylase [K03575; EC 3.2.2.31]
- recJ (DCC84_05885): single-stranded-DNA-specific exonuclease [K07462; EC 3.1.-.-]
- mutM (DCC84_32040): formamidopyrimidine-DNA glycosylase [K10563; EC 3.2.2.23, 4.2.99.18]
- nth (DCC84_27615): endonuclease III [K10773; EC 3.2.2.-, 4.2.99.18]
